Fructose and mannose metabolism in Bifidobacterium breve JCM 7017
Subsystem of AGORA2 Bifidobacterium breve JCM 7017, a genome-scale metabolic model of Bifidobacterium breve JCM 7017, version 2.01. It holds 11 reactions and 6 genes.

1. D-Fructose 1-Phosphate D-Glyceraldehyde-3-Phosphate-Lyase, EC 4.1.2.13
   D-Fructose 1-phosphate <-> Dihydroxyacetone phosphate + D-Glyceraldehyde  (cytosol)
   Genes: B7017_RS00515

2. L-fuculose 1-phosphate aldolase, EC 4.1.2.17
   L-Fuculose 1-phosphate <-> Dihydroxyacetone phosphate + (S)-lactaldehyde  (cytosol)

3. L-fucose isomerase, EC 5.3.1.25
   L-fucose <-> L-fuculose  (cytosol)

4. L-fuculokinase, EC 2.7.1.51
   ATP + L-fuculose -> ADP + L-Fuculose 1-phosphate + H+  (cytosol)

5. Hexokinase (D-Mannose:ATP), EC 2.7.1.1, 2.7.1.7
   ATP + D-Mannose -> ADP + H+ + D-Mannose 6-phosphate  (cytosol)

6. Mannose-6-Phosphate Isomerase, EC 5.3.1.8
   D-Mannose 6-phosphate <-> D-Fructose 6-phosphate  (cytosol)

7. D-Fructose-6-phosphate D-erythrose-4-phosphate-lyase, EC 4.1.2.22
   D-Fructose 6-phosphate + phosphate -> Acetyl phosphate + D-Erythrose 4-phosphate + H2O  (cytosol)
   Genes: B7017_RS03760

8. Phosphomannomutase, EC 5.4.2.8
   D-Mannose 1-phosphate <-> D-Mannose 6-phosphate  (cytosol)
   Genes: B7017_RS03530

9. Alpha-galactosidase (EC 3.2.1.22)
   H2O + mannotriose (beta-1,4) <-> D-Galactose + Melibiose  (cytosol)
   Genes: B7017_RS01300 or B7017_RS09290

10. D-Sorbitol Dehydrogenase (D-Fructose Producing), EC 1.1.1.14, 1.1.1.15
   NAD+ + D-glucitol -> D-Fructose + H+ + NADH  (cytosol)
   Genes: B7017_RS08120

11. Hexokinase (D-Fructose:ATP), EC 2.7.1.1, 2.7.1.4
   ATP + D-Fructose -> ADP + D-Fructose 6-phosphate + H+  (cytosol)

Genes: B7017_RS03760, B7017_RS00515, B7017_RS01300, B7017_RS09290, B7017_RS03530, B7017_RS08120